Oxidative phosphorylation - Corynebacterium ulcerans BR-AD22
KEGG pathway cul00190
Organism: Corynebacterium ulcerans BR-AD22 (Prokaryotes > Bacteria > Actinomycetota > Corynebacterium)
Genes are placed on KEGG's reference pathway by orthology. The organism may not use every step.
Class: Metabolism > Energy metabolism

## Reactions
Succinate + Quinone => Fumarate + Hydroquinone. Quinone + Succinate <=> Hydroquinone + Fumarate (R02164, EC 1.3.5.1). Catalysed by succinate dehydrogenase flavoprotein subunit: sdhA (CULC22_00290); succinate dehydrogenase iron-sulfur subunit: sdhB (CULC22_00291); succinate dehydrogenase cytochrome b subunit: sdhC (CULC22_00289).

## Other genes on the map
ndh (CULC22_01081): NADH dehydrogenase [K03885; EC 1.6.5.9]
CULC22_01540: ubiquinol-cytochrome C reductase iron-sulfur subunit [K03890; EC 7.1.1.8]
qcrB (CULC22_01539): ubiquinol-cytochrome C reductase cytochrome B subunit [K03891; EC 7.1.1.8]
qcrC (CULC22_01541): ubiquinol-cytochrome C reductase cytochrome C subunit [K03889; EC 7.1.1.8]
ctaB (CULC22_01212): protoheme IX farnesyltransferase [K02257; EC 2.5.1.141]
ctaF (CULC22_01543): cytochrome C oxidase subunit [K27109; EC 7.1.1.9]
ctaE (CULC22_01542): cytochrome C oxidase subunit III [K02276; EC 7.1.1.9]
ctaD (CULC22_01843): cytochrome C oxidase subunit I [K02274; EC 7.1.1.9]
ctaC (CULC22_01544): cytochrome C oxidase subunit II [K02275; EC 7.1.1.9]
ctaA (CULC22_01211): cytochrome aa3 controlling protein [K02259; EC 1.17.99.9]
cydA (CULC22_01878): cytochrome bd-type menaquinol oxidase subunit 1 [K00425; EC 7.1.1.7]
cydB (CULC22_01879): cytochrome bd-type menaquinol oxidase subunit 2 [K00426; EC 7.1.1.7]
atpA (CULC22_00908): ATP synthase alpha chain [K02111; EC 7.1.2.2, 7.2.2.1]
atpD (CULC22_00910): ATP synthase beta chain [K02112; EC 7.1.2.2, 7.2.2.1]
atpG (CULC22_00909): ATP synthase gamma chain [K02115]
atpH (CULC22_00907): ATP synthase delta chain [K02113]
atpC (CULC22_00911): ATP synthase epsilon chain [K02114]
atpB (CULC22_00904): ATP synthase A chain [K02108]
atpF (CULC22_00906): ATP synthase B chain [K02109]
atpE (CULC22_00905): ATP synthase C chain [K02110]
ppa (CULC22_02027): Inorganic pyrophosphatase [K01507; EC 3.6.1.1]
CULC22_00743: hypothetical protein [K22468; EC 2.7.4.34]
CULC22_02034: hypothetical protein [K22468; EC 2.7.4.34]

## Compounds on the reference map, across all species
H2O; ATP; NAD+; NADH; Oxygen; ADP; Orthophosphate; Diphosphate; Succinate; FMN; H+; Fumarate; Ubiquinol; Ubiquinone; Cytochrome c; Triphosphate

## Modules complete in this genome
Cytochrome bc1 complex respiratory unit (M00151)
Cytochrome c oxidase, prokaryotes (M00155)
F-type ATPase, prokaryotes and chloroplasts (M00157)
